# Microbial metabolism in diverse environments - Pseudoalteromonas sp. MT33b (part 2 of 2)
KEGG pathway psmb01120
Organism: Pseudoalteromonas sp. MT33b (Prokaryotes > Bacteria > other Gammaproteobacteria > Pseudoalteromonas)
The steps and any description are KEGG's general ones. This genome's genes are matched to them by orthology.
Only part of this genome's gene assignments is listed here.

## Further reactions
* L-Glutamate <=> L-Glutamine. 2 L-Glutamate + NADP+ <=> L-Glutamine + 2-Oxoglutarate + NADPH + H+ (R00114, EC 1.4.1.13). Catalysed by glutamate synthase (NADPH) large chain: gltB; glutamate synthase (NADPH) small chain: H3302_09590.
* L-Glutamate <=> 2-Oxoglutarate. L-Glutamate + NAD+ + H2O <=> 2-Oxoglutarate + Ammonia + NADH + H+ (R00243, EC 1.4.1.2). Catalysed by glutamate dehydrogenase: H3302_07225.
* 2-Oxoglutarate <=> Succinyl-CoA. 2-Oxoglutarate + CoA + NAD+ <=> Succinyl-CoA + CO2 + NADH + H+ (R08549, EC 1.2.1.105). Catalysed by 2-oxoglutarate dehydrogenase E1 component: H3302_07335; dihydrolipoyl dehydrogenase: lpdA; 2-oxoglutarate dehydrogenase E2 component (dihydrolipoamide succinyltransferase): odhB (H3302_07340).
* L-Glutamate <=> L-Glutamyl-tRNA(Glu). tRNA(Glu) + L-Glutamate + ATP <=> L-Glutamyl-tRNA(Glu) + Diphosphate + AMP (R05578, EC 6.1.1.17). Catalysed by glutamyl-tRNA synthetase: H3302_03530.
* L-Glutamyl-tRNA(Glu) <=> (S)-4-Amino-5-oxopentanoate. L-Glutamyl-tRNA(Glu) + NADPH + H+ <=> (S)-4-Amino-5-oxopentanoate + tRNA(Glu) + NADP+ (R04109, EC 1.2.1.70). Catalysed by glutamyl-tRNA reductase: hemA (H3302_10055).
* (S)-4-Amino-5-oxopentanoate <=> 5-Aminolevulinate. 5-Aminolevulinate <=> (S)-4-Amino-5-oxopentanoate (R02272, EC 5.4.3.8). Catalysed by glutamate-1-semialdehyde 2,1-aminomutase: hemL (H3302_11940).
* 5-Aminolevulinate <=> Porphobilinogen. 2 5-Aminolevulinate <=> Porphobilinogen + 2 H2O (R00036, EC 4.2.1.24). Catalysed by porphobilinogen synthase: hemB (H3302_15470).
* Porphobilinogen <=> Hydroxymethylbilane. 4 Porphobilinogen + H2O <=> Hydroxymethylbilane + 4 Ammonia (R00084, EC 2.5.1.61). Catalysed by hydroxymethylbilane synthase: hemC (H3302_00580).
* Hydroxymethylbilane <=> Uroporphyrinogen III. Hydroxymethylbilane <=> Uroporphyrinogen III + H2O (R03165, EC 4.2.1.75). Catalysed by uroporphyrinogen III methyltransferase / synthase: H3302_00585.
* Uroporphyrinogen III <=> Precorrin 2. 2 S-Adenosyl-L-methionine + Uroporphyrinogen III <=> 2 S-Adenosyl-L-homocysteine + Precorrin 2 (R03194, EC 2.1.1.107). Catalysed by uroporphyrin-III C-methyltransferase / precorrin-2 dehydrogenase / sirohydrochlorin ferrochelatase: cobA (H3302_01625); uroporphyrinogen III methyltransferase / synthase: H3302_00585.
* Precorrin 2 <=> Sirohydrochlorin. Precorrin 2 + NAD+ <=> Sirohydrochlorin + NADH + H+ (R03947, EC 1.3.1.76). Catalysed by uroporphyrin-III C-methyltransferase / precorrin-2 dehydrogenase / sirohydrochlorin ferrochelatase: cobA.
* Isocitrate <=> Glyoxylate. Isocitrate <=> Succinate + Glyoxylate (R00479, EC 4.1.3.1). Catalysed by isocitrate/methylisocitrate lyase: H3302_16955.
* Isocitrate <=> 2-Oxoglutarate. Isocitrate + NAD+ <=> 2-Oxoglutarate + CO2 + NADH + H+ (R00709, EC 1.1.1.41). Catalysed by isocitrate dehydrogenase (NAD+): H3302_19140.
* 3-Phospho-D-glycerate <=> 3-Phosphonooxypyruvate. 3-Phospho-D-glycerate + NAD+ <=> 3-Phosphonooxypyruvate + NADH + H+ (R01513, EC 1.1.1.95). Catalysed by D-3-phosphoglycerate dehydrogenase / 2-oxoglutarate reductase: serA (H3302_11995).
* Glycerone phosphate <=> Methylglyoxal. Glycerone phosphate <=> Methylglyoxal + Orthophosphate (R01016, EC 4.2.3.3). Catalysed by methylglyoxal synthase: H3302_10920.
* D-Fructose 6-phosphate <=> D-Fructose 1,6-bisphosphate. Diphosphate + D-Fructose 6-phosphate <=> Orthophosphate + D-Fructose 1,6-bisphosphate (R00764, EC 2.7.1.90). Catalysed by ATP-dependent phosphofructokinase / diphosphate-dependent phosphofructokinase: H3302_16325.
* D-Ribose 5-phosphate <=> 5-Phospho-alpha-D-ribose 1-diphosphate. ATP + D-Ribose 5-phosphate <=> AMP + 5-Phospho-alpha-D-ribose 1-diphosphate (R01049, EC 2.7.6.1). Catalysed by ribose-phosphate pyrophosphokinase: H3302_10070.
* Glutaconyl-1-CoA <=> Crotonoyl-CoA. Glutaconyl-1-CoA <=> Crotonoyl-CoA + CO2 (R03028, EC 1.3.8.6, 7.2.4.5). Catalysed by carboxybiotin decarboxylase: H3302_03985.
* D-Lysine <=> 6-Amino-2-oxohexanoate. D-Lysine + 2-Oxo acid <=> 6-Amino-2-oxohexanoate + D-Amino acid (R02851, EC 2.6.1.21). Catalysed by D-alanine transaminase: H3302_16975.
* L-Serine <=> O-Acetyl-L-serine. L-Serine + Acetyl-CoA <=> O-Acetyl-L-serine + CoA (R00586, EC 2.3.1.30). Catalysed by serine O-acetyltransferase: cysE (H3302_03620).
* Hydrogen sulfide + O-Acetyl-L-serine <=> Acetate + L-Cysteine. O-Acetyl-L-serine + Hydrogen sulfide <=> L-Cysteine + Acetate (R00897, EC 2.5.1.47). Catalysed by cysteine synthase: cysK (H3302_06315).
* L-Serine <=> 5,10-Methylenetetrahydromethanopterin. L-Serine + 5,6,7,8-Tetrahydromethanopterin <=> 5,10-Methylenetetrahydromethanopterin + Glycine + H2O (R09099, EC 2.1.2.1). Catalysed by glycine hydroxymethyltransferase: H3302_12200.
* 2-Phospho-D-glycerate <=> 3-Phospho-D-glycerate (R01518, EC 5.4.2.12). Catalysed by 2,3-bisphosphoglycerate-independent phosphoglycerate mutase: H3302_13260.
* alpha-D-Glucose 6-phosphate <=> beta-D-Fructose 6-phosphate (R02740, EC 5.3.1.9). Catalysed by glucose-6-phosphate isomerase: pgi.
* Homogentisate <=> 4-Maleylacetoacetate. Homogentisate + Oxygen <=> 4-Maleylacetoacetate (R02519, EC 1.13.11.5). Catalysed by homogentisate 1,2-dioxygenase: H3302_16410.
* 4-Maleylacetoacetate <=> 4-Fumarylacetoacetate (R03181, EC 5.2.1.2). Catalysed by maleylacetoacetate isomerase: maiA (H3302_16405).
* 4-Hydroxybenzoate <=> Phenol. 4-Hydroxybenzoate <=> Phenol + CO2 (R01238, EC 4.1.1.61). Catalysed by flavin prenyltransferase: H3302_02935.
* S-(Hydroxymethyl)glutathione <=> S-Formylglutathione. S-(Hydroxymethyl)glutathione + NAD+ <=> S-Formylglutathione + NADH + H+ (R06983, EC 1.1.1.284). Catalysed by S-(hydroxymethyl)glutathione dehydrogenase / alcohol dehydrogenase: H3302_07060.
* S-Formylglutathione <=> Formate. S-Formylglutathione + H2O <=> Formate + Glutathione (R00527, EC 3.1.2.12). Catalysed by S-formylglutathione hydrolase: fghA (H3302_07055).
* Coenzyme F420 <=> Coenzyme F420-3. ATP + Coenzyme F420 + L-Glutamate <=> ADP + Coenzyme F420-3 + Orthophosphate (R09401, EC 6.3.2.32). Catalysed by gamma-F420-2:alpha-L-glutamate ligase: H3302_17280.
* 2-Dehydro-3-deoxy-D-gluconate <=> (4S)-4,6-Dihydroxy-2,5-dioxohexanoate. 2-Dehydro-3-deoxy-D-gluconate + NAD+ <=> (4S)-4,6-Dihydroxy-2,5-dioxohexanoate + NADH + H+ (R01542, EC 1.1.1.127). Catalysed by 2-dehydro-3-deoxy-D-gluconate 5-dehydrogenase: kduD (H3302_18365).
* L-Aspartate 4-semialdehyde <=> (2S,4S)-4-Hydroxy-2,3,4,5-tetrahydrodipicolinate. L-Aspartate 4-semialdehyde + Pyruvate <=> (2S,4S)-4-Hydroxy-2,3,4,5-tetrahydrodipicolinate + H2O (R10147, EC 4.3.3.7). Catalysed by 4-hydroxy-tetrahydrodipicolinate synthase: H3302_01105, dapA (H3302_18725).
* 3-Hydroxypimeloyl-CoA <=> 3-Oxopimeloyl-CoA. 3-Hydroxypimeloyl-CoA + NAD+ <=> 3-Oxopimeloyl-CoA + NADH + H+ (R05305, EC 1.1.1.35). Catalysed by 3-hydroxyacyl-CoA dehydrogenase / enoyl-CoA hydratase / 3-hydroxybutyryl-CoA epimerase: fadJ; 3-hydroxyacyl-CoA dehydrogenase / enoyl-CoA hydratase / 3-hydroxybutyryl-CoA epimerase / enoyl-CoA isomerase: fadB.
* 3-Oxopimeloyl-CoA <=> Glutaryl-CoA. 3-Oxopimeloyl-CoA + CoA <=> Glutaryl-CoA + Acetyl-CoA (R05586, EC 2.3.1.16). Catalysed by acetyl-CoA acyltransferase: fadA, fadI.
* Ammonia <=> L-Glutamine. ATP + L-Glutamate + Ammonia <=> ADP + Orthophosphate + L-Glutamine (R00253, EC 6.3.1.2). Catalysed by glutamine synthetase: glnA (H3302_01020).
* Acrylic acid <=> Acrylamide. Acrylic acid + Ammonia <=> Acrylamide + H2O (R05551, EC 3.5.1.4). Catalysed by amidase: H3302_19020.
* 3'-Phosphoadenylyl sulfate <=> Adenylyl sulfate. 3'-Phosphoadenylyl sulfate + H2O <=> Adenylyl sulfate + Orthophosphate (R00508, EC 3.1.3.7). Catalysed by 3'(2'), 5'-bisphosphate nucleotidase: cysQ (H3302_00745), cysQ (H3302_01600).
* O-Succinyl-L-homoserine + Hydrogen sulfide <=> L-Homocysteine + Succinate (R01288, EC 2.5.1.48). Catalysed by cystathionine gamma-synthase: metB (H3302_14065).
* Thiosulfate <=> Sulfite. Thiosulfate + Cyanide ion <=> Sulfite + Thiocyanate (R01931, EC 2.8.1.1). Catalysed by thiosulfate/3-mercaptopyruvate sulfurtransferase: H3302_02550; thiosulfate sulfurtransferase: glpE (H3302_02850); thiosulfate sulfurtransferase: H3302_01235.
* D-Glucose 1-phosphate <=> UDP-glucose. UTP + D-Glucose 1-phosphate <=> Diphosphate + UDP-glucose (R00289, EC 2.7.7.9). Catalysed by UTP--glucose-1-phosphate uridylyltransferase: galU (H3302_04170), galU (H3302_14250).
* UDP-glucose <=> UDP-glucuronate. UDP-glucose + H2O + 2 NAD+ <=> UDP-glucuronate + 2 NADH + 2 H+ (R00286, EC 1.1.1.22). Catalysed by UDPglucose 6-dehydrogenase: H3302_14355.
* O-Phospho-L-serine <=> L-Serine. O-Phospho-L-serine + H2O <=> L-Serine + Orthophosphate (R00582, EC 3.1.3.3). Catalysed by phosphoserine phosphatase: serB (H3302_03690).
* (R)-Lactate <=> Pyruvate. (R)-Lactate + NAD+ <=> Pyruvate + NADH + H+ (R00704, EC 1.1.1.28). Catalysed by D-lactate dehydrogenase: H3302_09405.
* Ethanol <=> Acetaldehyde. Ethanol + NADP+ <=> Acetaldehyde + NADPH + H+ (R00746, EC 1.1.1.2). Catalysed by alcohol dehydrogenase (NADP+): H3302_06990.
* Ethanol <=> Acetaldehyde. Ethanol + NAD+ <=> Acetaldehyde + NADH + H+ (R00754, EC 1.1.1.1). Catalysed by S-(hydroxymethyl)glutathione dehydrogenase / alcohol dehydrogenase: H3302_07060; alcohol dehydrogenase, propanol-preferring: adhP (H3302_19390).
* D-Fructose 1-phosphate <=> Glycerone phosphate. D-Fructose 1-phosphate <=> Glycerone phosphate + D-Glyceraldehyde (R02568, EC 4.1.2.13). Catalysed by fructose-bisphosphate aldolase, class II: H3302_03320.
* alpha-D-Glucose <=> beta-D-Glucose (R01602, EC 5.1.3.3). Catalysed by aldose 1-epimerase: H3302_15800.
* D-Glucono-1,5-lactone <=> D-Gluconic acid. D-Glucono-1,5-lactone + H2O <=> D-Gluconic acid (R01519, EC 3.1.1.17). Catalysed by gluconolactonase: H3302_17410.
* beta-D-Glucose <=> beta-D-Glucose 6-phosphate. ATP + beta-D-Glucose <=> ADP + beta-D-Glucose 6-phosphate (R01600, EC 2.7.1.2). Catalysed by glucokinase: glk (H3302_06930).
* alpha-D-Glucose <=> alpha-D-Glucose 6-phosphate. ATP + alpha-D-Glucose <=> ADP + alpha-D-Glucose 6-phosphate (R01786, EC 2.7.1.2). Catalysed by glucokinase: glk.
* D-Glucose 1-phosphate <=> alpha-D-Glucose 6-phosphate (R00959, EC 5.4.2.2). Catalysed by phosphoglucomutase: H3302_08340.
* Butanoyl-CoA <=> Crotonoyl-CoA. Butanoyl-CoA + NAD+ <=> Crotonoyl-CoA + NADH + H+ (R01171, EC 1.3.1.44). Catalysed by enoyl-[acyl-carrier protein] reductase / trans-2-enoyl-CoA reductase (NAD+): H3302_11860.
* Cholesterol <=> Cholest-4-en-3-one. Cholesterol + Oxygen <=> Cholest-4-en-3-one + Hydrogen peroxide (R01459, EC 1.1.3.6). Catalysed by cholesterol oxidase: H3302_18100.
* D-Glucuronate <=> D-Fructuronate (R01482, EC 5.3.1.12). Catalysed by glucuronate isomerase: uxaC.
* Pyridoxamine <=> Pyridoxal. Pyridoxamine + H2O + Oxygen <=> Pyridoxal + Ammonia + Hydrogen peroxide (R01710, EC 1.4.3.5). Catalysed by pyridoxamine 5'-phosphate oxidase: pdxH (H3302_03675).
* Pyridoxine <=> Pyridoxal. Pyridoxine + Oxygen <=> Pyridoxal + Hydrogen peroxide (R01711, EC 1.4.3.5). Catalysed by pyridoxamine 5'-phosphate oxidase: pdxH.
* L-Homoserine <=> O-Phospho-L-homoserine. ATP + L-Homoserine <=> ADP + O-Phospho-L-homoserine (R01771, EC 2.7.1.39). Catalysed by homoserine kinase: thrB (H3302_12215).
* O-Phospho-L-homoserine <=> L-Threonine. O-Phospho-L-homoserine + H2O <=> L-Threonine + Orthophosphate (R01466, EC 4.2.3.1). Catalysed by threonine synthase: thrC (H3302_12210).
* L-Threonine <=> Glycine. L-Threonine <=> Glycine + Acetaldehyde (R00751, EC 4.1.2.48). Catalysed by threonine aldolase: ltaE (H3302_19765).
* L-Homoserine <=> L-Aspartate 4-semialdehyde. L-Homoserine + NAD+ <=> L-Aspartate 4-semialdehyde + NADH + H+ (R01773, EC 1.1.1.3). Catalysed by bifunctional aspartokinase / homoserine dehydrogenase 1: thrA; bifunctional aspartokinase / homoserine dehydrogenase 2: metL.
* L-Homoserine <=> L-Aspartate 4-semialdehyde. L-Homoserine + NADP+ <=> L-Aspartate 4-semialdehyde + NADPH + H+ (R01775, EC 1.1.1.3). Catalysed by bifunctional aspartokinase / homoserine dehydrogenase 1: thrA; bifunctional aspartokinase / homoserine dehydrogenase 2: metL.
* L-Homoserine <=> O-Succinyl-L-homoserine. Succinyl-CoA + L-Homoserine <=> CoA + O-Succinyl-L-homoserine (R01777, EC 2.3.1.46). Catalysed by homoserine O-acetyltransferase/O-succinyltransferase: H3302_15505; homoserine O-succinyltransferase/O-acetyltransferase: metA (H3302_11765).
* Pectate <=> 4-(4-Deoxy-alpha-D-gluc-4-enuronosyl)-D-galacturonate. Pectate <=> 4-(4-Deoxy-alpha-D-gluc-4-enuronosyl)-D-galacturonate + Pectate (R02361, EC 4.2.2.2). Catalysed by pectate lyase: H3302_09220.
* epsilon-Caprolactone <=> 6-Hydroxyhexanoic acid. epsilon-Caprolactone + H2O <=> 6-Hydroxyhexanoic acid (R03751, EC 3.1.1.17). Catalysed by gluconolactonase: H3302_17410.
* N-Succinyl-LL-2,6-diaminoheptanedioate <=> LL-2,6-Diaminoheptanedioate. N-Succinyl-LL-2,6-diaminoheptanedioate + H2O <=> Succinate + LL-2,6-Diaminoheptanedioate (R02734, EC 3.5.1.18). Catalysed by succinyl-diaminopimelate desuccinylase: dapE (H3302_06780), dapE (H3302_10770).
* LL-2,6-Diaminoheptanedioate <=> meso-2,6-Diaminoheptanedioate (R02735, EC 5.1.1.7). Catalysed by diaminopimelate epimerase: dapF (H3302_00550).
* meso-2,6-Diaminoheptanedioate <=> L-Lysine. meso-2,6-Diaminoheptanedioate <=> L-Lysine + CO2 (R00451, EC 4.1.1.20). Catalysed by diaminopimelate decarboxylase: lysA (H3302_00555), H3302_01095.
* 3-Hydroxy-3-(4-methylpent-3-en-1-yl)glutaryl-CoA <=> 7-Methyl-3-oxo-6-octenoyl-CoA. 3-Hydroxy-3-(4-methylpent-3-en-1-yl)glutaryl-CoA <=> 7-Methyl-3-oxo-6-octenoyl-CoA + Acetate (R08090, EC 4.1.3.4). Catalysed by hydroxymethylglutaryl-CoA lyase: H3302_07630.
* 7-Methyl-3-oxo-6-octenoyl-CoA <=> 5-Methylhex-4-enoyl-CoA + Acetyl-CoA. 7-Methyl-3-oxo-6-octenoyl-CoA + CoA <=> 5-Methylhex-4-enoyl-CoA + Acetyl-CoA (R08091, EC 2.3.1.16). Catalysed by acetyl-CoA acyltransferase: fadA, fadI.
* (2E)-5-Methylhexa-2,4-dienoyl-CoA <=> 3-Hydroxy-5-methylhex-4-enoyl-CoA. (2E)-5-Methylhexa-2,4-dienoyl-CoA + H2O <=> 3-Hydroxy-5-methylhex-4-enoyl-CoA (R08093, EC 4.2.1.17). Catalysed by 3-hydroxyacyl-CoA dehydrogenase / enoyl-CoA hydratase / 3-hydroxybutyryl-CoA epimerase: fadJ; 3-hydroxyacyl-CoA dehydrogenase / enoyl-CoA hydratase / 3-hydroxybutyryl-CoA epimerase / enoyl-CoA isomerase: fadB.
* 3-Hydroxy-5-methylhex-4-enoyl-CoA <=> 5-Methyl-3-oxo-4-hexenoyl-CoA. 3-Hydroxy-5-methylhex-4-enoyl-CoA + NAD+ <=> 5-Methyl-3-oxo-4-hexenoyl-CoA + NADH + H+ (R08094, EC 1.1.1.35). Catalysed by 3-hydroxyacyl-CoA dehydrogenase / enoyl-CoA hydratase / 3-hydroxybutyryl-CoA epimerase: fadJ; 3-hydroxyacyl-CoA dehydrogenase / enoyl-CoA hydratase / 3-hydroxybutyryl-CoA epimerase / enoyl-CoA isomerase: fadB.
* 5-Methyl-3-oxo-4-hexenoyl-CoA <=> 3-Methylcrotonyl-CoA. 5-Methyl-3-oxo-4-hexenoyl-CoA + CoA <=> 3-Methylcrotonyl-CoA + Acetyl-CoA (R08095, EC 2.3.1.16). Catalysed by acetyl-CoA acyltransferase: fadA, fadI.
* O-Phospho-L-serine <=> 3-Phosphonooxypyruvate. O-Phospho-L-serine + 2-Oxoglutarate <=> 3-Phosphonooxypyruvate + L-Glutamate (R04173, EC 2.6.1.52). Catalysed by phosphoserine aminotransferase: serC (H3302_07410).
* 2,3,4,5-Tetrahydrodipicolinate <=> (2S,4S)-4-Hydroxy-2,3,4,5-tetrahydrodipicolinate. 2,3,4,5-Tetrahydrodipicolinate + NAD+ + H2O <=> (2S,4S)-4-Hydroxy-2,3,4,5-tetrahydrodipicolinate + NADH + H+ (R04198, EC 1.17.1.8). Catalysed by 4-hydroxy-tetrahydrodipicolinate reductase: dapB (H3302_09525).
* 2,3,4,5-Tetrahydrodipicolinate <=> (2S,4S)-4-Hydroxy-2,3,4,5-tetrahydrodipicolinate. 2,3,4,5-Tetrahydrodipicolinate + NADP+ + H2O <=> (2S,4S)-4-Hydroxy-2,3,4,5-tetrahydrodipicolinate + NADPH + H+ (R04199, EC 1.17.1.8). Catalysed by 4-hydroxy-tetrahydrodipicolinate reductase: dapB.
* Protoanemonin <=> cis-Acetylacrylate. Protoanemonin + H2O <=> cis-Acetylacrylate (R05510, EC 3.1.1.45). Catalysed by carboxymethylenebutenolidase: H3302_10990.
* 2,3,4,5-Tetrahydrodipicolinate <=> N-Succinyl-2-L-amino-6-oxoheptanedioate. Succinyl-CoA + 2,3,4,5-Tetrahydrodipicolinate + H2O <=> CoA + N-Succinyl-2-L-amino-6-oxoheptanedioate (R04365, EC 2.3.1.117). Catalysed by 2,3,4,5-tetrahydropyridine-2,6-dicarboxylate N-succinyltransferase: H3302_01100, dapD (H3302_05245).
* N-Succinyl-LL-2,6-diaminoheptanedioate <=> N-Succinyl-2-L-amino-6-oxoheptanedioate. N-Succinyl-LL-2,6-diaminoheptanedioate + 2-Oxoglutarate <=> N-Succinyl-2-L-amino-6-oxoheptanedioate + L-Glutamate (R04475, EC 2.6.1.17). Catalysed by acetylornithine/N-succinyldiaminopimelate aminotransferase: H3302_14905, H3302_18910.
* cis-4-Carboxymethylenebut-2-en-4-olide <=> 2-Maleylacetate. cis-4-Carboxymethylenebut-2-en-4-olide + H2O <=> 2-Maleylacetate (R03893, EC 3.1.1.45). Catalysed by carboxymethylenebutenolidase: H3302_10990.
* trans-3-Chloro-2-propene-1-ol <=> trans-3-Chloroallyl aldehyde. trans-3-Chloro-2-propene-1-ol + NAD+ <=> trans-3-Chloroallyl aldehyde + NADH + H+ (R05233, EC 1.1.1.1). Catalysed by S-(hydroxymethyl)glutathione dehydrogenase / alcohol dehydrogenase: H3302_07060; alcohol dehydrogenase, propanol-preferring: adhP.
* cis-3-Chloro-2-propene-1-ol <=> cis-3-Chloroallyl aldehyde. cis-3-Chloro-2-propene-1-ol + NAD+ <=> cis-3-Chloroallyl aldehyde + NADH + H+ (R05234, EC 1.1.1.1). Catalysed by S-(hydroxymethyl)glutathione dehydrogenase / alcohol dehydrogenase: H3302_07060; alcohol dehydrogenase, propanol-preferring: adhP.
* Benzoylacetyl-CoA <=> Benzoyl-CoA. Benzoylacetyl-CoA + CoA <=> Benzoyl-CoA + Acetyl-CoA (R05506, EC 2.3.1.16). Catalysed by acetyl-CoA acyltransferase: fadA, fadI.
* cis-2-Chloro-4-carboxymethylenebut-2-en-1,4-olide <=> 2-Chloromaleylacetate. cis-2-Chloro-4-carboxymethylenebut-2-en-1,4-olide + H2O <=> 2-Chloromaleylacetate (R05511, EC 3.1.1.45). Catalysed by carboxymethylenebutenolidase: H3302_10990.
* trans-4-Carboxymethylenebut-2-en-4-olide <=> 2-Maleylacetate. trans-4-Carboxymethylenebut-2-en-4-olide + H2O <=> 2-Maleylacetate (R06838, EC 3.1.1.45). Catalysed by carboxymethylenebutenolidase: H3302_10990.
* 2,5-Dichloro-carboxymethylenebut-2-en-4-olide <=> 2,5-Dichloro-4-oxohex-2-enedioate. 2,5-Dichloro-carboxymethylenebut-2-en-4-olide + H2O <=> 2,5-Dichloro-4-oxohex-2-enedioate (R06835, EC 3.1.1.45). Catalysed by carboxymethylenebutenolidase: H3302_10990.
* 1-Hydroxymethylnaphthalene <=> 1-Naphthaldehyde. 1-Hydroxymethylnaphthalene + NAD+ <=> 1-Naphthaldehyde + NADH + H+ (R06917, EC 1.1.1.1). Catalysed by S-(hydroxymethyl)glutathione dehydrogenase / alcohol dehydrogenase: H3302_07060; alcohol dehydrogenase, propanol-preferring: adhP.
* (2-Naphthyl)methanol <=> 2-Naphthaldehyde. (2-Naphthyl)methanol + NAD+ <=> 2-Naphthaldehyde + NADH + H+ (R06927, EC 1.1.1.1). Catalysed by S-(hydroxymethyl)glutathione dehydrogenase / alcohol dehydrogenase: H3302_07060; alcohol dehydrogenase, propanol-preferring: adhP.
* 2-Phenylacetamide <=> Phenylacetic acid. 2-Phenylacetamide + H2O <=> Phenylacetic acid + Ammonia (R02540, EC 3.5.1.4). Catalysed by amidase: H3302_19020.
* Benzamide <=> Benzoate. Benzamide + H2O <=> Benzoate + Ammonia (R05590, EC 3.5.1.4). Catalysed by amidase: H3302_19020.
* Trinitrotoluene <=> 4-Hydroxylamino-2,6-dinitrotoluene. Trinitrotoluene + 2 NADPH + 2 H+ <=> 4-Hydroxylamino-2,6-dinitrotoluene + 2 NADP+ + H2O (R08014, EC 1.-.-.-). Catalysed by N-ethylmaleimide reductase: H3302_09195.
* Trinitrotoluene <=> 4-Hydroxylamino-2,6-dinitrotoluene. Trinitrotoluene + 2 NADH + 2 H+ <=> 4-Hydroxylamino-2,6-dinitrotoluene + 2 NAD+ + H2O (R08017, EC 1.-.-.-). Catalysed by N-ethylmaleimide reductase: H3302_09195.
* Trinitrotoluene <=> 2-Hydroxylamino-4,6-dinitrotoluene. Trinitrotoluene + 2 NADH + 2 H+ <=> 2-Hydroxylamino-4,6-dinitrotoluene + 2 NAD+ + H2O (R08042, EC 1.-.-.-). Catalysed by N-ethylmaleimide reductase: H3302_09195.
* 5-Fluoromuconolactone <=> 2-Maleylacetate. 5-Fluoromuconolactone + H2O <=> 2-Maleylacetate + Hydrofluoric acid (R08120, EC 3.1.1.45). Catalysed by carboxymethylenebutenolidase: H3302_10990.
* 4-Fluoromuconolactone <=> 2-Maleylacetate. 4-Fluoromuconolactone + H2O <=> 2-Maleylacetate + Hydrofluoric acid (R08121, EC 3.1.1.45). Catalysed by carboxymethylenebutenolidase: H3302_10990.
* 2,3,5-Trichlorodienelactone <=> 2,3,5-Trichloromaleylacetate. 2,3,5-Trichlorodienelactone + H2O <=> 2,3,5-Trichloromaleylacetate (R09136, EC 3.1.1.45). Catalysed by carboxymethylenebutenolidase: H3302_10990.
* 3-Chloro-2-methyldienelactone <=> 3-Chloro-2-methylmaleylacetate. 3-Chloro-2-methyldienelactone + H2O <=> 3-Chloro-2-methylmaleylacetate (R09220, EC 3.1.1.45). Catalysed by carboxymethylenebutenolidase: H3302_10990.
* 2-Chloro-5-methyl-cis-dienelactone <=> 2-Chloro-5-methylmaleylacetate. 2-Chloro-5-methyl-cis-dienelactone + H2O <=> 2-Chloro-5-methylmaleylacetate (R09222, EC 3.1.1.45). Catalysed by carboxymethylenebutenolidase: H3302_10990.
* scyllo-Inositol <=> 2,4,6/3,5-Pentahydroxycyclohexanone. scyllo-Inositol + NADP+ <=> 2,4,6/3,5-Pentahydroxycyclohexanone + NADPH + H+ (R09954, EC 1.1.1.-). Catalysed by scyllo-inositol 2-dehydrogenase (NADP+): H3302_18465.
* 3,24-Dioxocholest-4-en-26-oyl-CoA <=> 3-Oxochol-4-en-24-oyl-CoA. 3,24-Dioxocholest-4-en-26-oyl-CoA + CoA <=> 3-Oxochol-4-en-24-oyl-CoA + Propanoyl-CoA (R13467, EC 2.3.1.16). Catalysed by acetyl-CoA acyltransferase: fadA, fadI.
* 3,22-Dioxochol-4-en-24-oyl-CoA <=> 3-Oxopregnene-20-carboxyl-CoA. 3,22-Dioxochol-4-en-24-oyl-CoA + CoA <=> 3-Oxopregnene-20-carboxyl-CoA + Acetyl-CoA (R13471, EC 2.3.1.16). Catalysed by acetyl-CoA acyltransferase: fadA, fadI.
* 3-[(3aS,4S,5R,7aS)-5-Hydroxy-7a-methyl-1-oxooctahydro-1H-inden-4-yl]-3-oxopropanoyl-CoA <=> (3aS,4S,5R,7aS)-5-Hydroxy-7a-methyl-1-oxooctahydro-1H-indene-4-carboxyl-CoA + Acetyl-CoA. 3-[(3aS,4S,5R,7aS)-5-Hydroxy-7a-methyl-1-oxooctahydro-1H-inden-4-yl]-3-oxopropanoyl-CoA + CoA <=> (3aS,4S,5R,7aS)-5-Hydroxy-7a-methyl-1-oxooctahydro-1H-indene-4-carboxyl-CoA + Acetyl-CoA (R13479, EC 2.3.1.16). Catalysed by acetyl-CoA acyltransferase: fadA, fadI.
* 9-Carboxy-6-methyl-3,7-dioxononanoyl-CoA <=> 7-Carboxy-4-methyl-5-oxoheptanoyl-CoA. 9-Carboxy-6-methyl-3,7-dioxononanoyl-CoA + CoA <=> 7-Carboxy-4-methyl-5-oxoheptanoyl-CoA + Acetyl-CoA (R13483, EC 2.3.1.16). Catalysed by acetyl-CoA acyltransferase: fadA, fadI.

## Other genes on the map
* fdx (H3302_14460): ISC system 2Fe-2S type ferredoxin [K04755]

## Modules complete in this genome
* Pentose phosphate pathway (Pentose phosphate cycle) (M00004)
* Pentose phosphate pathway, oxidative phase, glucose-6P => ribulose-5P (M00006)
* Pentose phosphate pathway, non-oxidative phase, fructose-6P => ribose-5P (M00007)
* Entner-Doudoroff pathway, glucose-6P => glyceraldehyde-3P + pyruvate (M00008)
* Assimilatory sulfate reduction, sulfate => H2S (M00176)
* Phosphate acetyltransferase-acetate kinase pathway, acetyl-CoA => acetate (M00579)
* CAM (Crassulacean acid metabolism), dark (M00168)
* Methylcitrate cycle (M00982)

## Related pathways
* Glycolysis / Gluconeogenesis; Citrate cycle (TCA cycle); Pentose phosphate pathway; Pentose and glucuronate interconversions; Fructose and mannose metabolism; Ascorbate and aldarate metabolism; Purine metabolism; Glycine, serine and threonine metabolism; Lysine biosynthesis; Lysine degradation; Tyrosine metabolism; Phenylalanine metabolism; Chlorocyclohexane and chlorobenzene degradation; Benzoate degradation; Fluorobenzoate degradation; Inositol phosphate metabolism; Pyruvate metabolism; Toluene degradation; Chloroalkane and chloroalkene degradation; Naphthalene degradation; Aminobenzoate degradation; Glyoxylate and dicarboxylate metabolism; Nitrotoluene degradation; Styrene degradation; Methane metabolism; Carbon fixation by Calvin cycle; Other carbon fixation pathways; Vitamin B6 metabolism; Nicotinate and nicotinamide metabolism; Pinene, camphor and geraniol degradation; Nitrogen metabolism; Sulfur metabolism; Caprolactam degradation; Steroid degradation
